One carbon pool by folate in an organism or community that the file does not name
Subsystem of comModel (ruirnunes/MicrobialCommunity), a genome-scale metabolic model of an organism or community that the file does not name. It holds 25 reactions and 12 genes.
The model file names no subsystems; reactions are grouped by the subsystem or pathway that their identifiers have in BiGG, VMH, KEGG or MetaCyc, so a group may be only a fragment of its pathway.

reaction | equation | compartment | EC | gene rule | PMID
R02300__cytop_acaldus: H2O + 5,10-Methenyltetrahydrofolate => H+ + Folinic acid | C00445_5,10-Methenyltetrahydrofolate + C00001 => C03479_Folinic acid + C00080_H+ | cytoplasmic | - | Atc_0911_acaldus or Atc_2232_acaldus | -
R02236__cytop_acaldus: Folate + NADPH + H+ => NADP+ + Dihydrofolate | C00504_Folate + C00005_NADPH + C00080_H+ => C00006_NADP+ + C00415_Dihydrofolate | cytoplasmic | - | Atc_2772_acaldus | -
R01224__cytop_acaldus: 5-Methyltetrahydrofolate + NADP+ <=> 5,10-Methylenetetrahydrofolate + NADPH + H+ | C00006_NADP+ + C00440_5-Methyltetrahydrofolate <=> C00143_5,10-Methylenetetrahydrofolate + C00005_NADPH + C00080_H+ | cytoplasmic | - | Atc_0335_acaldus | -
R00940__cytop_acaldus: Folate + 2 NADPH + 2 H+ => Tetrahydrofolate + 2 NADP+ | C00504_Folate + 2 C00005_NADPH + 2 C00080_H+ => 2 C00006_NADP+ + C00101_Tetrahydrofolate | cytoplasmic | - | Atc_2772_acaldus | -
R01220__cytop_acaldus: 5,10-Methylenetetrahydrofolate + NADP+ <=> 5,10-Methenyltetrahydrofolate + NADPH | C00143_5,10-Methylenetetrahydrofolate + C00006_NADP+ <=> C00005_NADPH + C00445_5,10-Methenyltetrahydrofolate | cytoplasmic | - | Atc_2145_acaldus | -
R00939__cytop_acaldus: Dihydrofolate + NADPH + H+ => Tetrahydrofolate + NADP+ | C00005_NADPH + C00415_Dihydrofolate + C00080_H+ => C00006_NADP+ + C00101_Tetrahydrofolate | cytoplasmic | - | Atc_2772_acaldus | -
R04326__cytop_acaldus: 5'-Phosphoribosylglycinamide + 5,10-Methenyltetrahydrofolate + H2O <=> 5'-Phosphoribosyl-N-formylglycinamide + Tetrahydrofolate | C03838_5'-Phosphoribosylglycinamide + C00445_5,10-Methenyltetrahydrofolate + C00001 <=> C00101_Tetrahydrofolate + C04376_5'-Phosphoribosyl-N-formylglycinamide + C00080_H+ | cytoplasmic | - | Atc_1005_acaldus | -
R01655__cytop_acaldus: 5,10-Methenyltetrahydrofolate + H2O <=> 10-Formyltetrahydrofolate + H+ | C00445_5,10-Methenyltetrahydrofolate + C00001 <=> C00234_10-Formyltetrahydrofolate + C00080_H+ | cytoplasmic | - | Atc_2145_acaldus | -
R02235__cytop_acaldus: Folate + NADH + H+ => NAD+ + Dihydrofolate | C00504_Folate + C00004_NADH + C00080_H+ => C00415_Dihydrofolate + C00003_NAD+ | cytoplasmic | - | Atc_2772_acaldus | -
R07168__cytop_acaldus: 5-Methyltetrahydrofolate + NAD+ <=> 5,10-Methylenetetrahydrofolate + NADH + H+ | C00440_5-Methyltetrahydrofolate + C00003_NAD+ <=> C00143_5,10-Methylenetetrahydrofolate + C00004_NADH + C00080_H+ | cytoplasmic | - | Atc_0335_acaldus | -
R00937__cytop_acaldus: Folate + 2 NADH + 2 H+ => Tetrahydrofolate + 2 NAD+ | C00504_Folate + 2 C00004_NADH + 2 C00080_H+ => C00101_Tetrahydrofolate + 2 C00003_NAD+ | cytoplasmic | - | Atc_2772_acaldus | -
R00936__cytop_acaldus: Dihydrofolate + NADH + H+ => Tetrahydrofolate + NAD+ | C00415_Dihydrofolate + C00004_NADH + C00080_H+ => C00101_Tetrahydrofolate + C00003_NAD+ | cytoplasmic | - | Atc_2772_acaldus | -
R02301__cytop_acaldus: ATP + Folinic acid + H+ => ADP + Orthophosphate + 5,10-Methenyltetrahydrofolate | C00002_ATP + C03479_Folinic acid + C00080_H+ => C00008_ADP + C00009_Orthophosphate + C00445_5,10-Methenyltetrahydrofolate | cytoplasmic | - | Atc_0700_acaldus | -
R02236__cytop_aferrooxidans: Dihydrofolate + NADP+ <=> Folate + NADPH + H+ | C00006_NADP+ + C00415_Dihydrofolate <=> C00504_Folate + C00005_NADPH + C00080_H+ | cytoplasmic | - | Afer_0749_aferrooxidans | -
R01224__cytop_aferrooxidans: 5-Methyltetrahydrofolate + NADP+ <=> 5,10-Methylenetetrahydrofolate + NADPH + H+ | C00006_NADP+ + C00440_5-Methyltetrahydrofolate <=> C00143_5,10-Methylenetetrahydrofolate + C00005_NADPH + C00080_H+ | cytoplasmic | - | Afer_0324_aferrooxidans | -
R01220__cytop_aferrooxidans: 5,10-Methylenetetrahydrofolate + NADP+ <=> 5,10-Methenyltetrahydrofolate + NADPH | C00143_5,10-Methylenetetrahydrofolate + C00006_NADP+ <=> C00005_NADPH + C00445_5,10-Methenyltetrahydrofolate | cytoplasmic | - | Afer_0323_aferrooxidans | -
R00939__cytop_aferrooxidans: Dihydrofolate + NADPH + H+ => Tetrahydrofolate + NADP+ | C00005_NADPH + C00415_Dihydrofolate + C00080_H+ => C00006_NADP+ + C00101_Tetrahydrofolate | cytoplasmic | - | Afer_0749_aferrooxidans | -
R00940__cytop_aferrooxidans: Tetrahydrofolate + 2 NADP+ => Folate + 2 NADPH + 2 H+ | C00101_Tetrahydrofolate + 2 C00006_NADP+ => C00504_Folate + 2 C00005_NADPH + 2 C00080_H+ | cytoplasmic | - | Afer_0749_aferrooxidans | -
R01655__cytop_aferrooxidans: 5,10-Methenyltetrahydrofolate + H2O <=> 10-Formyltetrahydrofolate + H+ | C00445_5,10-Methenyltetrahydrofolate + C00001 <=> C00234_10-Formyltetrahydrofolate + C00080_H+ | cytoplasmic | - | Afer_0323_aferrooxidans | -
R02302__cytop_aferrooxidans: 5-Formiminotetrahydrofolate + H+ <=> 5,10-Methenyltetrahydrofolate + Ammonia | C00664_5-Formiminotetrahydrofolate + C00080_H+ <=> C00014_Ammonia + C00445_5,10-Methenyltetrahydrofolate | cytoplasmic | - | Afer_0329_aferrooxidans | -
R04326__cytop_aferrooxidans: 5'-Phosphoribosylglycinamide + 5,10-Methenyltetrahydrofolate + H2O <=> 5'-Phosphoribosyl-N-formylglycinamide + Tetrahydrofolate | C03838_5'-Phosphoribosylglycinamide + C00445_5,10-Methenyltetrahydrofolate + C00001 <=> C00101_Tetrahydrofolate + C04376_5'-Phosphoribosyl-N-formylglycinamide + C00080_H+ | cytoplasmic | - | Afer_0321_aferrooxidans | -
R02235__cytop_aferrooxidans: Dihydrofolate + NAD+ <=> Folate + NADH + H+ | C00415_Dihydrofolate + C00003_NAD+ <=> C00504_Folate + C00004_NADH + C00080_H+ | cytoplasmic | - | Afer_0749_aferrooxidans | -
R07168__cytop_aferrooxidans: 5-Methyltetrahydrofolate + NAD+ <=> 5,10-Methylenetetrahydrofolate + NADH + H+ | C00440_5-Methyltetrahydrofolate + C00003_NAD+ <=> C00143_5,10-Methylenetetrahydrofolate + C00004_NADH + C00080_H+ | cytoplasmic | - | Afer_0324_aferrooxidans | -
R00936__cytop_aferrooxidans: Dihydrofolate + NADH + H+ => Tetrahydrofolate + NAD+ | C00415_Dihydrofolate + C00004_NADH + C00080_H+ => C00101_Tetrahydrofolate + C00003_NAD+ | cytoplasmic | - | Afer_0749_aferrooxidans | -
R00937__cytop_aferrooxidans: Tetrahydrofolate + 2 NAD+ => Folate + 2 NADH + 2 H+ | C00101_Tetrahydrofolate + 2 C00003_NAD+ => C00504_Folate + 2 C00004_NADH + 2 C00080_H+ | cytoplasmic | - | Afer_0749_aferrooxidans | -